Pathway: Nucleotide excision repair - Chlamydia trachomatis L2b/Canada2
KEGG pathway ctln03420
Organism: Chlamydia trachomatis L2b/Canada2 (Prokaryotes > Bacteria > Chlamydiota > Chlamydia)
Derived from the reference map by orthology, which does not show that the pathway is active here.
Class: Genetic Information Processing > Replication and repair

## Genes
- L2BCAN2_00792: transcription-repair coupling factor [K03723; EC 5.6.2.4]
- L2BCAN2_00344: excinuclease ABC subunit A [K03701]
- L2BCAN2_00614: excinuclease ABC subunit B [K03702]
- L2BCAN2_00838: excinuclease ABC subunit C [K03703]
- L2BCAN2_00639: DNA-dependent helicase II [K03657; EC 5.6.2.4]
- L2BCAN2_00150: NAD-dependent DNA ligase LigA [K01972; EC 6.5.1.2]
